# Cardiolipin Biosynthesis CL(i-12:0/18:2(9Z,11Z)/a-25:0/i-17:0)[rac] (SMP0407225)

Organism: Mus musculus
Category: Metabolite Pathway / Metabolic

## Description
Cardiolipin (CL) is an important component of the inner mitochondrial membrane where it constitutes about 20% of the total lipid composition. It is essential for the optimal function of numerous enzymes that are involved in mitochondrial energy metabolism (Wikipedia). Cardiolipin biosynthesis occurs mainly in the mitochondria, but there also exists an alternative synthesis route for CDP-diacylglycerol that takes place in the endoplasmic reticulum. This second route may supplement this pathway. All membrane-localized enzymes are coloured dark green in the image. First, dihydroxyacetone phosphate (or glycerone phosphate) from glycolysis is used by the cytosolic enzyme glycerol-3-phosphate dehydrogenase [NAD(+)] to synthesize sn-glycerol 3-phosphate. Second, the mitochondrial outer membrane enzyme glycerol-3-phosphate acyltransferase esterifies an acyl-group to the sn-1 position of sn-glycerol 3-phosphate to form 1-acyl-sn-glycerol 3-phosphate (lysophosphatidic acid or LPA). Third, the enzyme 1-acyl-sn-glycerol-3-phosphate acyltransferase converts LPA into phosphatidic acid (PA or 1,2-diacyl-sn-glycerol 3-phosphate) by esterifying an acyl-group to the sn-2 position of the glycerol backbone. PA is then transferred to the inner mitochondrial membrane to continue cardiolipin synthesis. Fourth, magnesium-dependent phosphatidate cytidylyltransferase catalyzes the conversion of PA into CDP-diacylglycerol. Fifth, CDP-diacylglycerol--glycerol-3-phosphate 3-phosphatidyltransferase synthesizes phosphatidylglycerophosphate (PGP). Sixth, phosphatidylglycerophosphatase and protein-tyrosine phosphatase dephosphorylates PGP to form phosphatidylglycerol (PG). Last, cardiolipin synthase catalyzes the synthesis of cardiolipin by transferring a phosphatidyl group from a second CDP-diacylglycerol to PG. It requires a divalent metal cation cofactor.

## References
PMID 3027100, PMID 3755721, PMID 3015943, PMID 1721057, PMID 16682971, PMID 16141072